Generic genome-scale metabolic model of Homo sapiens (QuantitativeBiology/ai-hackathon-humangem): Prostaglandin biosynthesis
Organism: Homo sapiens
67 reactions and 48 genes.

1. Arachidonate:oxygen oxidoreductase (MAR01305), EC 1.14.99.1
   arachidonate + 2 O2 -> prostaglandin G2  (endoplasmic reticulum)
   Genes: PTGS2 or PTGS1
   Evidence: PMID 4521806, 4776443 Closed in the default model.

2. prostaglandin-endoperoxide synthase (prostaglandin G2) (MAR01307), EC 1.14.99.1
   H+ + NADPH + prostaglandin G2 -> H2O + NADP+ + prostaglandin H2  (endoplasmic reticulum)
   Genes: PTGS2 or PTGS1
   Evidence: PMID 4514999 Closed in the default model.

3. prostaglandin I2 synthase (prostaglandin H2) (MAR01308), EC 5.3.99.4
   prostaglandin H2 -> prostaglandin I2  (endoplasmic reticulum)
   Genes: PTGIS
   Evidence: PMID 15115769 Closed in the default model.

4. prostaglandin I2 hydrolysis (MAR01310)
   H2O + prostaglandin I2 -> 6-oxo-prostaglandin F1alpha  (endoplasmic reticulum)
   Evidence: PMID 10534257

5. thromboxane A synthase (prostaglandin H2) (MAR01313), EC 5.3.99.5
   prostaglandin H2 -> thromboxane A2  (endoplasmic reticulum)
   Genes: TBXAS1
   Evidence: PMID 7925341, 11465543

6. thromboxane A2 hydrolysis (MAR01315)
   H2O + thromboxane A2 -> thromboxane B2  (endoplasmic reticulum)

7. NAD Dependent 11-Hydroxythromboxane B2 Dehydrogenase (MAR01317)
   11-dehydro-thromboxane B2 + H+ + NADH <-> NAD+ + thromboxane B2  (cytosol)

8. prostaglandin I2 hydrolysis (MAR01318)
   H2O + prostaglandin I2 -> 6-oxo-prostaglandin F1alpha  (cytosol)

9. 6-oxo-prostaglandin E1 reduction (MAR01319)
   6-oxo-prostaglandin E1 + H+ + NADH <-> 6-oxo-prostaglandin F1alpha + NAD+  (cytosol)

10. 6-oxo-prostaglandin F1alpha reduction (MAR01320)
   6-oxo-prostaglandin F1alpha + 2 H+ + 2 NADH <-> H2O + 2 NAD+ + prostaglandin F1alpha  (cytosol)

11. scavenger receptor class F (prostaglandin A2) (MAR01321), EC 4.2.1.-
   H2O + prostaglandin A2 -> prostaglandin E2  (cytosol)
   Genes: SCARF2
   Evidence: PMID 10200320, 234423 Closed in the default model.

12. prostaglandin B2 hydrolysis (MAR01324)
   H2O + prostaglandin B2 <-> prostaglandin E2  (cytosol)
   Evidence: PMID 11447235

13. prostaglandin-PGE2-glyceryl ester hydrolysis (MAR01341), EC 3.1.-.-
   H2O + prostaglandin-PGE2-glyceryl ester <-> glycerol + H+ + prostaglandin E2  (cytosol)
   Evidence: PMID 11447235

14. prostaglandin-PGE2-1-glyceryl ester hydrolysis (MAR01342), EC 3.1.-.-
   H2O + prostaglandin-PGE2-1-glyceryl ester <-> glycerol + H+ + prostaglandin E2  (cytosol)
   Evidence: PMID 11447235

15. prostaglandin-PGE2-3-glyceryl ester hydrolysis (MAR01343), EC 3.1.-.-
   H2O + prostaglandin-PGE2-3-glyceryl ester <-> glycerol + H+ + prostaglandin E2  (cytosol)
   Evidence: PMID 11447235

16. fatty acid amide hydrolase (2-arachidonoylglycerol) (MAR01347), EC 3.5.1.99
   2-arachidonoylglycerol + H2O <-> arachidonate + glycerol + H+  (cytosol)
   Genes: FAAH
   Evidence: PMID 12023533, 11585048

17. fatty acylamide amidohydrolase (MAR01346), EC 3.5.1.99
   arachidonate + ethanolamine -> anandamide + H2O  (cytosol)
   Genes: FAAH
   Evidence: PMID 11585048, 12023533, 12060782, 11585048

18. prostaglandin A2 to prostaglandin C2 conversion (MAR01322), EC 5.3.-.-
   prostaglandin A2 <-> prostaglandin C2  (cytosol)
   Evidence: PMID 234423

19. prostaglandin-A1 Delta-isomerase (prostaglandin B2) (MAR01323), EC 5.3.3.9
   prostaglandin B2 <-> prostaglandin C2  (cytosol)
   Evidence: PMID 234423

20. 15-keto-prostaglandin F2alpha reduction (MAR01328)
   15-keto-prostaglandin F2alpha + H+ + NADH <-> NAD+ + prostaglandin F2alpha  (cytosol)
   Genes: HPGD

21. prostaglandin-F synthase (prostaglandin F2alpha) (MAR01325), EC 1.1.1.188
   NAD+ + prostaglandin F2alpha -> H+ + NADH + prostaglandin H2  (cytosol)

22. prostaglandin E synthase (prostaglandin H2) (MAR01312), EC 5.3.99.3
   prostaglandin H2 -> prostaglandin E2  (cytosol)
   Genes: PTGES3 or PTGES2 or PTGES
   Evidence: PMID 10922363

23. prostaglandin-D synthase (prostaglandin H2) (MAR01330), EC 5.3.99.2
   prostaglandin H2 -> prostaglandin D2  (cytosol)
   Genes: PTGDS or HPGDS Closed in the default model.

24. aldo-keto reductase (prostaglandin D2) (MAR01329), EC 1.1.1.188
   H+ + NADPH + prostaglandin D2 <-> NADP+ + prostaglandin F2alpha  (cytosol)
   Genes: AKR1C3

25. aldo-keto reductase (prostaglandin F2alpha) (MAR01326), EC 1.1.1.188
   NADP+ + prostaglandin F2alpha -> H+ + NADPH + prostaglandin H2  (cytosol)
   Genes: AKR1C3
   Evidence: PMID 12543809, 7948008

26. thromboxane A synthase (12(S)-HHT) (MAR01339), EC 5.3.99.5
   12(S)-HHT + H+ + malonic-dialdehyde <-> prostaglandin H2  (cytosol)
   Genes: TBXAS1
   Evidence: PMID 6812567, 6440597, 11097184, 6440597

27. carbonyl reductase (NADPH) (prostaglandin F2alpha) (MAR01327), EC 1.1.1.184, 1.1.1.189
   NADP+ + prostaglandin F2alpha -> H+ + NADPH + prostaglandin E2  (cytosol)
   Genes: DHRS4 or CBR1 or CBR3 or AKR1C3

28. prostaglandin D2 dehydration (prostaglandin J2) (MAR01332)
   prostaglandin D2 -> H2O + prostaglandin J2  (cytosol)
   Evidence: PMID 6578214, 11786541

29. prostaglandin-F synthase (GSH) (MAR01367), EC 1.1.1.188, 2.5.1.18
   GSH + prostaglandin J2 <-> S-(PGJ2)-glutathione  (cytosol)
   Genes: MGST1 or GSTO2 or GSTP1 or MGST2 or GSTZ1 or GSTT2B or GSTM1 or GSTM5 or GSTM3 or MGST3 or PTGES or GSTO1 or HPGDS or GSTM4 or GSTA4 or GSTA3 or GSTA5 or AKR1C3 or GSTK1 or GSTM2 or GSTA1 or GSTA2
   Evidence: PMID 9755286, 9755286

30. delta-12-prostaglandin J2 to prostaglandin J2 conversion (MAR01373)
   delta-12-prostaglandin J2 <-> prostaglandin J2  (cytosol)

31. 15-deoxy-prostaglandin J2 hydrolysis (MAR01375)
   15-deoxy-prostaglandin J2 + H2O <-> prostaglandin J2  (cytosol)
   Evidence: PMID 10200320, 8521498, 11786541

32. prostaglandin D2 dehydration (15-deoxy-delta-12,14-PGD2) (MAR01334)
   prostaglandin D2 -> 15-deoxy-delta-12,14-PGD2 + H2O  (cytosol)
   Evidence: PMID 8521498, 11786541, 34620168

33. 15-dehydro-prostaglandin D2 reduction (MAR01336)
   15-dehydro-prostaglandin D2 + H+ + NADPH <-> NADP+ + prostaglandin D2  (cytosol)

34. 9-deoxy-delta12-PGD2 hydrolysis (MAR01383)
   9-deoxy-delta12-PGD2 + H2O <-> 2 H+ + prostaglandin D2  (cytosol)
   Evidence: PMID 9755286

35. prostaglandin D2 dehydration (prostaglandin J2) (MAR01333)
   prostaglandin D2 -> H2O + prostaglandin J2  (endoplasmic reticulum)
   Evidence: PMID 6578214, 11786541

36. prostaglandin D2 dehydration (delta-12-prostaglandin J2) (MAR01335)
   prostaglandin D2 -> delta-12-prostaglandin J2 + H2O  (endoplasmic reticulum)
   Evidence: PMID 6578214, 11786541

37. 13,14-dihydro-15-keto-PGD2 to 15-dehydro-prostaglandin D2 conversion (MAR01337)
   13,14-dihydro-15-keto-PGD2 <-> 15-dehydro-prostaglandin D2 + 2 H+  (cytosol)

38. 15-hydroxyprostaglandin dehydrogenase (15-oxo-prostaglandin E2-glyceryl ester) (MAR01344), EC 1.1.1.141
   15-oxo-prostaglandin E2-glyceryl ester + H+ + NADPH <-> NADP+ + prostaglandin-PGE2-glyceryl ester  (cytosol)
   Genes: HPGD

39. prostaglandin-PGB2-glyceryl ester hydrolysis (MAR01345)
   H2O + prostaglandin-PGB2-glyceryl ester <-> prostaglandin-PGE2-glyceryl ester  (cytosol)
   Evidence: PMID 11447235

40. phosphatidate phosphatase (1-lyso-2-arachidonoyl-phosphatidate) (MAR01352), EC 3.1.3.4
   1-lyso-2-arachidonoyl-phosphatidate + H2O <-> 2-arachidonoylglycerol + Pi  (cytosol)
   Genes: PLPP1 or LPIN2 or PLPPR2 or PLPPR4 or PLPPR3 or LPIN3 or LPIN1 or PLPP2 or PLPP5 or PLPP3 or PLPP4
   Evidence: PMID 11641243

41. prostaglandin-endoperoxide synthase (2-arachidonoylglycerol) (MAR01350), EC 1.14.99.1
   2-arachidonoylglycerol + O2 -> 12-hydroperoxyeicosatetraenoate-glyceryl-ester  (cytosol)
   Genes: PTGS2 or PTGS1
   Evidence: PMID 12244105 Closed in the default model.

42. 8-peroxy-(5Z,9E,11Z,14Z)... to 5,9-cyclo-6,8-cycloperoxy-12... conversion (MAR01356)
   8-peroxy-(5Z,9E,11Z,14Z)-eicosatetraenoate + ascorbate + O2 -> 5,9-cyclo-6,8-cycloperoxy-12-hydroperoxy-(10E,14Z)-eicosadienoate + monodehydroascorbate  (cytosol)
   Evidence: PMID 2123555

43. 5,9-cyclo-6,8-cycloperoxy-12... to 5,9-cyclo-6,8,12-trihydroxy... conversion (MAR01357)
   5,9-cyclo-6,8-cycloperoxy-12-hydroperoxy-(10E,14Z)-eicosadienoate + 2 ascorbate -> 5,9-cyclo-6,8,12-trihydroxy-(10E,14Z)-eicosadienoic acid + 2 dehydroascorbic acid + H2O  (cytosol)
   Evidence: PMID 2123555

44. 9-peroxy-(5Z,7E,11Z,14Z)... to 9,11-cycloperoxy-5-hydroperoxy... conversion (MAR01359)
   9-peroxy-(5Z,7E,11Z,14Z)-eicosatetraenoate + ascorbate + O2 -> 9,11-cycloperoxy-5-hydroperoxy-(6E,14Z)-eicosadienoate + monodehydroascorbate  (cytosol)
   Evidence: PMID 2123555

45. 9,11-cycloperoxy-5-hydroperoxy... to 5,9,11-trihydroxyprosta... conversion (MAR01360)
   9,11-cycloperoxy-5-hydroperoxy-(6E,14Z)-eicosadienoate + 2 ascorbate -> 5,9,11-trihydroxyprosta-(6E,14Z)-dien-1-oate + 2 dehydroascorbic acid + H2O  (cytosol)
   Evidence: PMID 2123555

46. 11-peroxy-(5Z,8Z,12E,14Z)... to 9,11-cycloperoxy-15... conversion (MAR01362)
   11-peroxy-(5Z,8Z,12E,14Z)-eicosatetraenoate + ascorbate + O2 -> 9,11-cycloperoxy-15-hydroperoxy-(5Z,13E)-eicosadienoate + monodehydroascorbate  (cytosol)
   Evidence: PMID 2123555

47. 9,11,15-trihydroxyprosta-(5Z,13E)-dien-1-oate hydrolysis (MAR01363)
   9,11,15-trihydroxyprosta-(5Z,13E)-dien-1-oate + H2O <-> 9,11-cycloperoxy-15-hydroperoxy-(5Z,13E)-eicosadienoate + 4 H+  (cytosol)
   Evidence: PMID 2123555

48. 12-peroxy-(5Z,8Z,10E,14Z)... to 11,15-cyclo-12,14-cycloperoxy... conversion (MAR01365)
   12-peroxy-(5Z,8Z,10E,14Z)-eicosatetraenoate + ascorbate + O2 -> 11,15-cyclo-12,14-cycloperoxy-8-hydroperoxy-(5Z,9E)-eicosadienoate + monodehydroascorbate  (cytosol)
   Evidence: PMID 2123555

49. 11,15-cyclo-12,14-cycloperoxy... to 11,15-cyclo-8,12,14-trihydroxy... conversion (MAR01366)
   11,15-cyclo-12,14-cycloperoxy-8-hydroperoxy-(5Z,9E)-eicosadienoate + 4 H+ <-> 11,15-cyclo-8,12,14-trihydroxy-(5Z,9E)-eicosadienoic acid + H2O  (cytosol)
   Evidence: PMID 2123555

50. glutathione transferase (GSH) (MAR01370), EC 2.5.1.18
   GSH + prostaglandin A2 <-> S-(PGA2)-glutathione  (cytosol)
   Genes: MGST1 or GSTO2 or GSTP1 or MGST2 or GSTZ1 or GSTT2B or GSTM1 or GSTM5 or GSTM3 or MGST3 or PTGES or GSTO1 or HPGDS or GSTM4 or GSTA4 or GSTA3 or GSTA5 or GSTK1 or GSTM2 or GSTA1 or GSTA2
   Evidence: PMID 9755286

51. 15-deoxy-delta-12,14-PGJ2 hydrolysis (MAR01374)
   15-deoxy-delta-12,14-PGJ2 + H2O <-> delta-12-prostaglandin J2  (cytosol)

52. 15-deoxy-prostaglandin J2 hydrolysis (MAR01376)
   15-deoxy-prostaglandin J2 + H2O <-> delta-12-prostaglandin J2  (cytosol)
   Evidence: PMID 11786541, 8521498, 11786541, 8521498

53. glutathione transferase (delta-12-prostaglandin J2) (MAR01379), EC 2.5.1.18
   delta-12-prostaglandin J2 + GSH <-> S-(9-deoxy-delta9,12-PGD2)-glutathione  (cytosol)
   Genes: MGST1 or GSTO2 or GSTP1 or MGST2 or GSTZ1 or GSTT2B or GSTM1 or GSTM5 or GSTM3 or MGST3 or PTGES or GSTO1 or HPGDS or GSTM4 or GSTA4 or GSTA3 or GSTA5 or GSTK1 or GSTM2 or GSTA1 or GSTA2
   Evidence: PMID 9755286

54. aldo-keto reductase (S-(9-deoxy-delta9,12-PGD2)-glutathione) (MAR01382), EC 1.1.1.188
   H+ + NADPH + S-(9-deoxy-delta9,12-PGD2)-glutathione <-> NADP+ + S-(11-OH-9-deoxy-delta9,12-PGD2)-glutathione  (cytosol)
   Genes: AKR1C3
   Evidence: PMID 9755286

55. glutathione transferase (9-deoxy-delta12-PGD2) (MAR01384), EC 2.5.1.18
   9-deoxy-delta12-PGD2 + GSH <-> S-(9-deoxy-delta12-PGD2)-glutathione  (cytosol)
   Genes: MGST1 or GSTO2 or GSTP1 or MGST2 or GSTZ1 or GSTT2B or GSTM1 or GSTM5 or GSTM3 or MGST3 or PTGES or GSTO1 or HPGDS or GSTM4 or GSTA4 or GSTA3 or GSTA5 or GSTK1 or GSTM2 or GSTA1 or GSTA2
   Evidence: PMID 9755286

56. aldo-keto reductase (S-(9-deoxy-delta12-PGD2)-glutathione) (MAR01387), EC 1.1.1.188
   H+ + NADPH + S-(9-deoxy-delta12-PGD2)-glutathione <-> NADP+ + S-(11-hydroxy-9-deoxy-delta12-PGD2)-glutathione  (cytosol)
   Genes: AKR1C3
   Evidence: PMID 9755286

57. arachidonate 15-lipoxygenase (dihomo-gamma-linolenate) (MAR01388), EC 1.13.11.33
   dihomo-gamma-linolenate + O2 -> 15-HpETrE  (cytosol)
   Genes: ALOX15 or ALOX15B Closed in the default model.

58. 15(S)-HETrE hydrolysis (MAR01389)
   15(S)-HETrE + H2O <-> 15-HpETrE + 2 H+  (cytosol)
   Evidence: PMID 10617998, 1329675

59. prostaglandin-endoperoxide synthase (dihomo-gamma-linolenate) (MAR01390), EC 1.14.99.1
   dihomo-gamma-linolenate + 2 O2 -> prostaglandin G1  (cytosol)
   Genes: PTGS2 or PTGS1
   Evidence: PMID 9115911, 9732298 Closed in the default model.

60. prostaglandin-endoperoxide synthase (prostaglandin G1) (MAR01392), EC 1.14.99.1
   H+ + NADPH + prostaglandin G1 -> H2O + NADP+ + prostaglandin H1  (cytosol)
   Genes: PTGS2 or PTGS1 Closed in the default model.

61. prostaglandin-E synthase (prostaglandin E1) (MAR01394), EC 5.3.99.3
   prostaglandin E1 <-> prostaglandin H1  (cytosol)
   Genes: PTGES3 or PTGES2 or PTGES
   Evidence: PMID 9732298, 9115911

62. prostaglandin-endoperoxide synthase (dihomo-gamma-linolenate) (MAR01391), EC 1.14.99.1
   dihomo-gamma-linolenate + 2 O2 -> prostaglandin G1  (endoplasmic reticulum)
   Genes: PTGS2 or PTGS1
   Evidence: PMID 9115911, 9732298 Closed in the default model.

63. prostaglandin-endoperoxide synthase (prostaglandin G1) (MAR01393), EC 1.14.99.1
   H+ + NADPH + prostaglandin G1 -> H2O + NADP+ + prostaglandin H1  (endoplasmic reticulum)
   Genes: PTGS2 or PTGS1 Closed in the default model.

64. scavenger receptor class F (prostaglandin A1) (MAR01395), EC 4.2.1.-
   H2O + prostaglandin A1 -> prostaglandin E1  (cytosol)
   Genes: SCARF2
   Evidence: PMID 234423 Closed in the default model.

65. glutathione transferase (GSH) (MAR01398), EC 2.5.1.18
   GSH + prostaglandin A1 <-> S-(PGA1)-glutathione  (cytosol)
   Genes: MGST1 or GSTO2 or GSTP1 or MGST2 or GSTZ1 or GSTT2B or GSTM1 or GSTM5 or GSTM3 or MGST3 or PTGES or GSTO1 or HPGDS or GSTM4 or GSTA4 or GSTA3 or GSTA5 or GSTK1 or GSTM2 or GSTA1 or GSTA2
   Evidence: PMID 9755286

66. prostaglandin-A1 Delta-isomerase (prostaglandin A1) (MAR01401), EC 5.3.3.9
   prostaglandin A1 <-> prostaglandin C1  (cytosol)
   Evidence: PMID 234423

67. prostaglandin-A1 Delta-isomerase (prostaglandin B1) (MAR01402), EC 5.3.3.9
   prostaglandin B1 <-> prostaglandin C1  (cytosol)
   Evidence: PMID 234423

Genes: PTGS2, PTGS1, PTGIS, PTGES3, PTGES2, PTGES, TBXAS1, SCARF2, AKR1C3, DHRS4, CBR1, CBR3, HPGD, PTGDS, HPGDS, FAAH, PLPP1, LPIN2, PLPPR2, PLPPR4, PLPPR3, LPIN3, LPIN1, PLPP2, PLPP5, PLPP3, PLPP4, MGST1, GSTO2, GSTP1, MGST2, GSTZ1, GSTT2B, GSTM1, GSTM5, GSTM3, MGST3, GSTO1, GSTM4, GSTA4, GSTA3, GSTA5, GSTK1, GSTM2, GSTA1, GSTA2, ALOX15, ALOX15B